One subsystem of AGORA2 Lactobacillus crispatus CTV 05, a genome-scale metabolic model of Lactobacillus crispatus CTV 05, version 2.01: 131 reactions and 78 genes.
Reactions are grouped by the subsystem they have in other AGORA2 strains.

1. Demand for ATP, Cytosolic
   ATP + H2O => ADP + H+ + phosphate  (cytoplasm)
   MetaNetX MNXR892

2. DNA replication
   => DNA replication  (cytoplasm)
   Genes: unknown gene and (E6A57_RS05135 [WP_005720168.1] or LBKG_RS03090) and (WP_005719718.1 or LBKG_RS07770) and (WP_005724736.1 or LBKG_RS02330) and LBKG_RS11690 and (LBKG_RS03055 or LBKG_RS00150) and unknown gene and LBKG_RS11450 and (LBKG_RS03280 or WP_005720234.1) and unknown genes and LBKG_RS06525 and (WP_005721454.1 or LBKG_RS05950 or LBKG_RS02315 or WP_005721894.1) and unknown gene and (LBKG_RS04480 or LBKG_RS10110) and unknown genes and LBKG_RS04095 and unknown gene and LBKG_RS06485 and LBKG_RS02340 and LBKG_RS03095 and unknown gene

3. Protein biosynthesis
   => Protein biosynthesis  (cytoplasm)
   Genes: unknown genes and LBKG_RS09080 and unknown genes and (WP_005728301.1 or LBKG_RS10345) and LBKG_RS02310 and LBKG_RS02300 and LBKG_RS05110 and LBKG_RS11300 and LBKG_RS07810 and unknown gene and LBKG_RS04685 and unknown genes and LBKG_RS06860 and LBKG_RS06670 and LBKG_RS11440 and LBKG_RS06570 and unknown gene and LBKG_RS04795 and LBKG_RS11305 and unknown genes and LBKG_RS08775 and LBKG_RS08750 and unknown gene and LBKG_RS02955 and unknown genes and LBKG_RS06565 and LBKG_RS07545 and LBKG_RS11535 and unknown gene and LBKG_RS06615 and LBKG_RS06855 and unknown gene and (WP_005728171.1 or LBKG_RS09060) and LBKG_RS06665 and LBKG_RS09590 and LBKG_RS07775 and LBKG_RS07445 and LBKG_RS11660 and unknown genes and LBKG_RS11435 and LBKG_RS02950 and unknown gene and LBKG_RS10105 and unknown gene and LBKG_RS09135 and unknown gene and LBKG_RS03040 and LBKG_RS10660 and unknown gene and LBKG_RS00040 and LBKG_RS09140 and LBKG_RS07780 and unknown gene and LBKG_RS04870 and LBKG_RS02320 and unknown gene and LBKG_RS11430 and LBKG_RS06320 and LBKG_RS04205 and LBKG_RS08990 and unknown genes

4. RNA transcription
   => RNA transcription  (cytoplasm)
   Genes: unknown gene and (LBKG_RS11685 or rnc [WP_005728467.1]) and LBKG_RS09120 and LBKG_RS03230 and (LBKG_RS07765 or rpoD [WP_005719716.1]) and unknown gene and LBKG_RS01795 and (WP_005720766.1 or LBKG_RS09595) and unknown genes and LBKG_RS01800

Boundary reactions, cytoplasm, leaves the system: 2-(Hydroxymethyl)phenol; Hydroquinone; L-homocysteine; KDO(2)-lipid IV(A) with laurate; teichuronic acid (GlcA + GalNac, 45 repeating unit).

Boundary reactions, cytoplasm, both ways: 4,5-dihydroxy-2,3-pentanedione; Produced biomass; Peptidoglycan polymer (n-1 subunits).

Boundary reactions, extracellular, both ways: meso-2,6-Diaminoheptanedioate; 4-hydroxybenzoate; 7-Aminoclonazepam; chenodeoxycholate; Acetate; Acetaldehyde; N-acetyl-D-glucosamine; Adenosine; 2-Oxoglutarate; D-alanine; L-alanyl-L-aspartate; L-alanyl-L-glutamine; L-alanyl-L-glutamate; L-alanylglycine; L-alanyl-L-histidine; L-alanyl-L-leucine; L-alanyl-L-threonine; 7-Amino Nitrozepam; Arbutin; L-arginine; arsenite; arsenate; calcium(2+); Cadmium; cellobiose; L-cysteinylglycine; Chloramphenicol; Cholate; Chloride; Carbon dioxide; Co2+; Cu2+; Clonazepam; Dextrin; glycochenodeoxycholate; Ethanol; Fe3+; Folate; D-Fructose; D-Galactose; galactitol; D-Glucosamine; glycocholate; D-glucose; L-glutamine; Glycine; Glycyl-L-asparagine; Glycyl-L-aspartate; Glycerol; Glycerol 3-phosphate; Gly-Cys; Glycyl-L-glutamine; Glycyl-L-glutamate; Glycylleucine; Glycyl-L-methionine; Glycylphenylalanine; Glycylproline; Glycyl-L-tyrosine; proton; Water; Hg2+; L-histidine; Hypoxanthine; L-isoleucine; potassium; D-lactate; L-lactate; Lactulose; lanosterol; Lactose; L-leucine; L-malate; Maltose; Maltohexaose; maltotriose; D-Mannose; D-Methionine; L-methionine; L-methionyl-L-alanine; L-methionine-R-sulfoxide; L-Methionine Sulfoxide; magnesium; Mn2+; D-Mannitol; Menaquinone 7; Sodium; Nicotinate; Nitrosochloramphenicol; Ammonium; Nitrazepam, Benzalin, Neozepam; O2; Lead; L-phenylalanine; Protoheme; hydrogenphosphate; (R)-Pantothenate; L-proline; Putrescine; Riboflavin; Salicin; D-glucitol; D-serine; L-serine; Siroheme; sulfate; Spermidine; Succinate; Sucrose; Taurine; taurocholate; taurochenodeoxycholate; Thiamin; Trehalose; L-tryptophan; L-tyrosine; uracil; L-valine; Xanthine; Zinc.

Genes: E6A57_RS05135, LBKG_RS03090, WP_005719718.1, LBKG_RS07770, WP_005724736.1, LBKG_RS02330, LBKG_RS11690, LBKG_RS03055, LBKG_RS00150, LBKG_RS11450, LBKG_RS03280, WP_005720234.1, LBKG_RS06525, WP_005721454.1, LBKG_RS05950, LBKG_RS02315, WP_005721894.1, LBKG_RS04480, LBKG_RS10110, LBKG_RS04095, LBKG_RS06485, LBKG_RS02340, LBKG_RS03095, LBKG_RS09080, WP_005728301.1, LBKG_RS10345, LBKG_RS02310, LBKG_RS02300, LBKG_RS05110, LBKG_RS11300, LBKG_RS07810, LBKG_RS04685, LBKG_RS06860, LBKG_RS06670, LBKG_RS11440, LBKG_RS06570, LBKG_RS04795, LBKG_RS11305, LBKG_RS08775, LBKG_RS08750, LBKG_RS02955, LBKG_RS06565, LBKG_RS07545, LBKG_RS11535, LBKG_RS06615, LBKG_RS06855, WP_005728171.1, LBKG_RS09060, LBKG_RS06665, LBKG_RS09590, LBKG_RS07775, LBKG_RS07445, LBKG_RS11660, LBKG_RS11435, LBKG_RS02950, LBKG_RS10105, LBKG_RS09135, LBKG_RS03040, LBKG_RS10660, LBKG_RS00040, LBKG_RS09140, LBKG_RS07780, LBKG_RS04870, LBKG_RS02320, LBKG_RS11430, LBKG_RS06320, LBKG_RS04205, LBKG_RS08990, LBKG_RS11685, rnc, LBKG_RS09120, LBKG_RS03230, LBKG_RS07765, rpoD, LBKG_RS01795, WP_005720766.1, LBKG_RS09595, LBKG_RS01800

Subsystem: Exchange/demand reaction